One subsystem of bin_126 (David-Lee86/min-com-choc), a genome-scale metabolic model of an organism or community that the file does not name: 6 reactions and 2 genes.

1. Propanoate:CoA ligase (AMP-forming)
   coenzyme A + propanoate + ATP -> propanoyl-CoA + diphosphate + AMP  (cytosol)

2. PROPCOASYN-RXN
   propanoyl-CoA + an oxidized electron-transfer flavoprotein + H+ -> acryloyl-CoA + a reduced electron-transfer flavoprotein  (cytosol)

3. 3-Hydroxypropionyl-CoA hydro-lyase
   3-hydroxypropanoyl-CoA <-> acryloyl-CoA + H2O  (cytosol)

4. rxn02261
   3-hydroxypropanoyl-CoA + H2O -> H+ + 3-hydroxypropanoate + coenzyme A  (cytosol)

5. 3-hydroxypropanoate:NAD+ oxidoreductase
   3-hydroxypropanoate + NAD+ <-> 3-oxopropanoate + NADH + H+  (cytosol)

6. L-Alanine:3-oxopropanoate aminotransferase
   3-oxopropanoate + L-alanine <-> β-alanine + pyruvate  (cytosol)
   Genes: (bin_126_contig3_63658_64383_-) or (bin_126_contig3_63035_63778_-)

Subsystem: beta-alanine biosynthesis II